One subsystem of P3_C5 (Mvgnu/glyclact), a genome-scale metabolic model of an organism or community that the file does not name: 8 reactions and 9 genes.
The model file names no subsystems; reactions are grouped by the subsystem or pathway that their identifiers have in BiGG, VMH, KEGG or MetaCyc, so a group may be only a fragment of its pathway.

1. A6PAG
   ATP + D-Galactose => ADP + D-Galactose 6-phosphate + H+  (cytosol)
   Genes: BDJHCADA_05335

2. A6PAG2
   ATP + Beta D-Galactose => ADP + D-Galactose 6-phosphate + H+  (cytosol)
   Genes: BDJHCADA_05335

3. CD6P
   CTP + D-Fructose 6-phosphate => CDP + D-Fructose 1,6-bisphosphate + H+  (cytosol)
   Genes: BDJHCADA_04650

4. D Fructose 1 phosphate D glyceraldehyde 3 phosphate lyase, EC 4.1.2.13
   D-Fructose 1-phosphate <=> Dihydroxyacetone phosphate + D-Glyceraldehyde  (cytosol)
   Genes: BDJHCADA_00771 or BDJHCADA_06024

5. ID6P
   D-Fructose 6-phosphate + ITP => D-Fructose 1,6-bisphosphate + H+ + IDP  (cytosol)
   Genes: BDJHCADA_04650

6. Mannose 1 phosphate guanylyltransferase, EC 2.7.7.13
   GTP + H+ + D-Mannose 1-phosphate => GDP-D-mannose + Diphosphate  (cytosol)
   Genes: BDJHCADA_03997 or BDJHCADA_05926

7. D sorbitol dehydrogenase  D fructose producing, EC 1.1.1.14, 1.1.1.15
   NAD+ + D-Sorbitol => D-Fructose + H+ + NADH  (cytosol)
   Genes: BDJHCADA_00880 or BDJHCADA_01611 or BDJHCADA_03263

8. UTP:D-fructose-6-phosphate 1-phosphotransferase EC:2.7.1.11
   D-Fructose 6-phosphate + UTP => D-Fructose 1,6-bisphosphate + H+ + UDP  (cytosol)
   Genes: BDJHCADA_04650

Genes: BDJHCADA_05335, BDJHCADA_04650, BDJHCADA_00771, BDJHCADA_06024, BDJHCADA_03997, BDJHCADA_05926, BDJHCADA_00880, BDJHCADA_01611, BDJHCADA_03263

Subsystem: Fructose and mannose metabolism